GCA_025148125.1 (dienerlab/2026_strain_course): mono-trans, poly-cis decaprenyl phosphate biosynthesis
Organism: an organism or community that the file does not name
3 reactions and 1 gene.

1. Isopentenyl-diphosphate delta3-delta2-isomerase, EC 5.3.3.2
   Isopentenyldiphosphate <=> DMAPP  (cytosol)
   KEGG R01123; MetaNetX MNXR100796

2. Dimethylallyl-diphosphate:isopentenyl-diphosphate, EC 2.5.1.1
   Isopentenyldiphosphate + DMAPP <=> PPi + H+ + Geranyldiphosphate  (cytosol)
   Genes: CP102267_1_2756
   KEGG R01658; MetaNetX MNXR97512

3. Isopentenyl phosphate isomerase, EC 5.3.3.2
   Isopentenyl phosphate <=> DMAP  (cytosol)